No description (dengxiao01/model_contorl): Glycerophospholipid metabolism
Organism: Drosophila melanogaster
4 reactions and 4 genes.
The model file names no subsystems; reactions are grouped by the subsystem or pathway that their identifiers have in BiGG, VMH, KEGG or MetaCyc, so a group may be only a fragment of its pathway.

1. mnxr190806, EC 2.3.1.6
   acetyl-CoA + choline <-> CoA + acetylcholine  (generic compartment 1)
   Genes: ChAT;Cha;CG12345

2. mnxr95261, EC 3.1.1.7, 3.1.1.8
   H(+) + acetate + choline <-> acetylcholine + H2O  (generic compartment 1)
   Genes: Ace;CG17907

3. mnxr97969, EC 2.7.1.82
   phosphoethanolamine + H(+) + ADP <-> ethanolamine + ATP  (generic compartment 1)
   Genes: eas;CG3525

4. mnxr99876, EC 1.1.1.8, 1.1.1.94, 1.1.5.3
   NADH + H(+) + dihydroxyacetone phosphate <-> sn-glycerol 3-phosphate + NAD(+)  (generic compartment 1)
   Genes: Gpdh1;Gpdh;CG9042